bin35.mdl (vicru93/Community-scale-metabolic-modelling-in-AD): Alternate Carbon Metabolism
Organism: an organism or community that the file does not name
8 reactions and 29 genes.
The model file names no subsystems; reactions are grouped by the subsystem or pathway that their identifiers have in BiGG, VMH, KEGG or MetaCyc, so a group may be only a fragment of its pathway.

reaction | equation | compartment | EC | gene rule | PMID
Lactose galactohydrolase | H2O + LACT ⇌ D-Glucose + Galactose | cytosol | 3.2.1.23, 3.2.1.108 | bin35.fa_assembly.RAST.CDS.2080_mRNA and bin35.fa_assembly.RAST.CDS.269_mRNA and bin35.fa_assembly.RAST.CDS.2314 and bin35.fa_assembly.RAST.CDS.2242 and bin35.fa_assembly.RAST.CDS.708 and bin35.fa_assembly.RAST.CDS.2242_mRNA and bin35.fa_assembly.RAST.CDS.58_mRNA and bin35.fa_assembly.RAST.CDS.1798_mRNA and bin35.fa_assembly.RAST.CDS.2080 and bin35.fa_assembly.RAST.CDS.1798 and bin35.fa_assembly.RAST.CDS.269 and bin35.fa_assembly.RAST.CDS.58 and bin35.fa_assembly.RAST.CDS.2314_mRNA and bin35.fa_assembly.RAST.CDS.708_mRNA | -
D-glucose aldose-ketose-isomerase | D-Glucose ⇌ D-Fructose | cytosol | 5.3.1.5 | bin35.fa_assembly.RAST.CDS.110 | -
Amylomaltase (maltohexaose) | Maltose + Maltohexaose ⇌ D-Glucose + Maltoheptaose | cytosol | 2.4.1.25 | bin35.fa_assembly.RAST.CDS.1040_mRNA and bin35.fa_assembly.RAST.CDS.1040 | -
Arbutin 6-phosphate glucohydrolase | H2O + Arbutin-6P ⇌ D-glucose-6-phosphate + Quinol | cytosol | 3.2.1.86 | bin35.fa_assembly.RAST.CDS.1709 and bin35.fa_assembly.RAST.CDS.1709_mRNA | -
D-mannose-6-phosphate aldose-ketose-isomerase | D-mannose-6-phosphate ⇌ D-fructose-6-phosphate | cytosol | 5.3.1.8 | bin35.fa_assembly.RAST.CDS.1398_mRNA and bin35.fa_assembly.RAST.CDS.1398 and bin35.fa_assembly.RAST.CDS.533_mRNA and bin35.fa_assembly.RAST.CDS.533 | -
Glycerone phosphate phosphohydrolase (alkaline optimum) | H2O + Glycerone-phosphate → Phosphate + Glycerone | cytosol | 3.1.3.2, 3.1.3.1 | bin35.fa_assembly.RAST.CDS.1511 and bin35.fa_assembly.RAST.CDS.1511_mRNA | -
Maltodextrin phosphorylase (maltohexaose) | Phosphate + Maltohexaose ⇌ Glucose-1-phosphate + Maltopentaose | cytosol | - | bin35.fa_assembly.RAST.CDS.196_mRNA and bin35.fa_assembly.RAST.CDS.196 and bin35.fa_assembly.RAST.CDS.1280_mRNA and bin35.fa_assembly.RAST.CDS.1280 | -
Maltodextrin phosphorylase (maltopentaose) | Phosphate + Maltopentaose ⇌ Glucose-1-phosphate + Maltotetraose | cytosol | - | bin35.fa_assembly.RAST.CDS.196_mRNA and bin35.fa_assembly.RAST.CDS.196 and bin35.fa_assembly.RAST.CDS.1280_mRNA and bin35.fa_assembly.RAST.CDS.1280 | -

Genes: bin35.fa_assembly.RAST.CDS.2080_mRNA, bin35.fa_assembly.RAST.CDS.269_mRNA, bin35.fa_assembly.RAST.CDS.2314, bin35.fa_assembly.RAST.CDS.2242, bin35.fa_assembly.RAST.CDS.708, bin35.fa_assembly.RAST.CDS.2242_mRNA, bin35.fa_assembly.RAST.CDS.58_mRNA, bin35.fa_assembly.RAST.CDS.1798_mRNA, bin35.fa_assembly.RAST.CDS.2080, bin35.fa_assembly.RAST.CDS.1798, bin35.fa_assembly.RAST.CDS.269, bin35.fa_assembly.RAST.CDS.58, bin35.fa_assembly.RAST.CDS.2314_mRNA, bin35.fa_assembly.RAST.CDS.708_mRNA, bin35.fa_assembly.RAST.CDS.196_mRNA, bin35.fa_assembly.RAST.CDS.196, bin35.fa_assembly.RAST.CDS.1280_mRNA, bin35.fa_assembly.RAST.CDS.1280, bin35.fa_assembly.RAST.CDS.1709, bin35.fa_assembly.RAST.CDS.1709_mRNA, bin35.fa_assembly.RAST.CDS.110, bin35.fa_assembly.RAST.CDS.1398_mRNA, bin35.fa_assembly.RAST.CDS.1398, bin35.fa_assembly.RAST.CDS.533_mRNA, bin35.fa_assembly.RAST.CDS.533, bin35.fa_assembly.RAST.CDS.1511, bin35.fa_assembly.RAST.CDS.1511_mRNA, bin35.fa_assembly.RAST.CDS.1040_mRNA, bin35.fa_assembly.RAST.CDS.1040